long chain fatty acid ester synthesis (engineered) in an organism or community that the file does not name
Subsystem of BT (cumbof/muODE), a genome-scale metabolic model of an organism or community that the file does not name. It holds 35 reactions and 4 genes.

- Pyruvate + H+ + TPP -> CO2 + 2-Hydroxyethyl-ThPP in the cytosol. pyruvate:thiamin diphosphate acetaldehydetransferase (decarboxylating) (EC 2.2.1.6), encoded by CP092641_1_4827.
- ATP + CoA + Butyrate -> H+ + AMP + PPi + Butyryl-CoA in the cytosol. Butanoate:CoA ligase (AMP-forming) (EC 6.2.1.2, 6.2.1.3), encoded by CP092641_1_1436 or CP092641_1_1648 or CP092641_1_642.
- ATP + CoA + Palmitate -> H+ + AMP + PPi + Palmitoyl-CoA in the cytosol. Palmitate:CoA ligase (AMP-forming) (EC 6.2.1.2, 6.2.1.3), encoded by CP092641_1_1436 or CP092641_1_1648 or CP092641_1_642.
- ATP + CoA + fa1 -> AMP + PPi + fa1coa in the cytosol. FACOAL140(ISO) (EC 6.2.1.2, 6.2.1.3), encoded by CP092641_1_1436 or CP092641_1_1648 or CP092641_1_642.
- ATP + CoA + fa4 -> AMP + PPi + fa4coa in the cytosol. FACOAL150(anteiso) (EC 6.2.1.2, 6.2.1.3), encoded by CP092641_1_1436 or CP092641_1_1648 or CP092641_1_642.
- ATP + CoA + fa3 -> AMP + PPi + fa3coa in the cytosol. FACOAL150(ISO) (EC 6.2.1.2, 6.2.1.3), encoded by CP092641_1_1436 or CP092641_1_1648 or CP092641_1_642.
- ATP + CoA + fa6 -> AMP + PPi + fa6coa in the cytosol. FACOAL160(ISO) (EC 6.2.1.2, 6.2.1.3), encoded by CP092641_1_1436 or CP092641_1_1648 or CP092641_1_642.
- ATP + CoA + fa12 -> AMP + PPi + fa12coa in the cytosol. FACOAL170(anteiso) (EC 6.2.1.2, 6.2.1.3), encoded by CP092641_1_1436 or CP092641_1_1648 or CP092641_1_642.
- ATP + CoA + fa11 -> AMP + PPi + fa11coa in the cytosol. FACOAL170(ISO) (EC 6.2.1.2, 6.2.1.3), encoded by CP092641_1_1436 or CP092641_1_1648 or CP092641_1_642.
- ATP + CoA + Myristic acid -> H+ + AMP + PPi + Myristoyl-CoA in the cytosol. acyl-coenzyme A ligase (EC 6.2.1.2, 6.2.1.3), encoded by CP092641_1_1436 or CP092641_1_1648 or CP092641_1_642.
- ATP [cytosol] + CoA [cytosol] + H+ [extracellular space] + Decanoate [extracellular space] -> 2 H+ [cytosol] + AMP [cytosol] + PPi [cytosol] + Decanoyl-CoA [cytosol]. fatty-acid-CoA ligase (decanoate transport via vectoral Co-A coupling) (EC 6.2.1.2, 6.2.1.3), encoded by CP092641_1_1436 or CP092641_1_1648 or CP092641_1_642.
- ATP [cytosol] + CoA [cytosol] + H+ [extracellular space] + ddca [extracellular space] -> 2 H+ [cytosol] + AMP [cytosol] + PPi [cytosol] + Lauroyl-CoA [cytosol]. fatty-acid-CoA ligase (dodecanoate transport via vectoral Co-A coupling) (EC 6.2.1.2, 6.2.1.3), encoded by CP092641_1_1436 or CP092641_1_1648 or CP092641_1_642.
- ATP [cytosol] + CoA [cytosol] + H+ [extracellular space] + Myristic acid [extracellular space] -> 2 H+ [cytosol] + AMP [cytosol] + PPi [cytosol] + Myristoyl-CoA [cytosol]. fatty-acid-CoA ligase (tetradecanoate transport via vectoral Co-A coupling) (EC 6.2.1.2, 6.2.1.3), encoded by CP092641_1_1436 or CP092641_1_1648 or CP092641_1_642.
- ATP [cytosol] + CoA [cytosol] + H+ [extracellular space] + tetradecenoate [extracellular space] -> H+ [cytosol] + AMP [cytosol] + PPi [cytosol] + Tetradecenoyl-CoA [cytosol]. fatty-acid-CoA ligase (tetradecenoate transport via vectoral Co-A coupling) (EC 6.2.1.2, 6.2.1.3), encoded by CP092641_1_1436 or CP092641_1_1648 or CP092641_1_642.
- ATP [cytosol] + CoA [cytosol] + H+ [extracellular space] + Palmitate [extracellular space] -> 2 H+ [cytosol] + AMP [cytosol] + PPi [cytosol] + Palmitoyl-CoA [cytosol]. fatty-acid-CoA ligase (hexadecanoate transport via vectoral Co-A coupling) (EC 6.2.1.2, 6.2.1.3), encoded by CP092641_1_1436 or CP092641_1_1648 or CP092641_1_642.
- ATP [cytosol] + CoA [cytosol] + H+ [extracellular space] + hexadecenoate [extracellular space] -> H+ [cytosol] + AMP [cytosol] + PPi [cytosol] + Hexadecenoyl-CoA [cytosol]. fatty-acid-CoA ligase (hexadecenoate transport via vectoral Co-A coupling) (EC 6.2.1.2, 6.2.1.3), encoded by CP092641_1_1436 or CP092641_1_1648 or CP092641_1_642.
- ATP [cytosol] + CoA [cytosol] + H+ [extracellular space] + ocdca [extracellular space] -> 2 H+ [cytosol] + AMP [cytosol] + PPi [cytosol] + strcoa [cytosol]. fatty-acid-CoA ligase (octadecanoate transport via vectoral Co-A coupling) (EC 6.2.1.2, 6.2.1.3), encoded by CP092641_1_1436 or CP092641_1_1648 or CP092641_1_642.
- ATP [cytosol] + CoA [cytosol] + H+ [extracellular space] + octadecenoate [extracellular space] -> H+ [cytosol] + AMP [cytosol] + PPi [cytosol] + Octadecenoyl-CoA [cytosol]. fatty-acid-CoA ligase (octadecenoate transport via vectoral Co-A coupling) (EC 6.2.1.2, 6.2.1.3), encoded by CP092641_1_1436 or CP092641_1_1648 or CP092641_1_642.
- ATP [cytosol] + CoA [cytosol] + H+ [extracellular space] + Hexanoate [extracellular space] -> 2 H+ [cytosol] + AMP [cytosol] + PPi [cytosol] + Hexanoyl-CoA [cytosol]. fatty-acid-CoA ligase (hexanoate transport via vectoral Co-A coupling) (EC 6.2.1.2, 6.2.1.3), encoded by CP092641_1_1436 or CP092641_1_1648 or CP092641_1_642.
- ATP [cytosol] + CoA [cytosol] + H+ [extracellular space] + octanoate [extracellular space] -> 2 H+ [cytosol] + AMP [cytosol] + PPi [cytosol] + Octanoyl-CoA [cytosol]. fatty-acid-CoA ligase (octanoate transport via vectoral Co-A coupling) (EC 6.2.1.2, 6.2.1.3), encoded by CP092641_1_1436 or CP092641_1_1648 or CP092641_1_642.
- ATP + CoA + octanoate -> H+ + AMP + PPi + Octanoyl-CoA in the cytosol. octanoyl-CoA ligase (EC 6.2.1.2, 6.2.1.3), encoded by CP092641_1_1436 or CP092641_1_1648 or CP092641_1_642.
- ATP + CoA + octadecynoate -> AMP + PPi + Octadecynoyl-CoA in the cytosol. fatty-acid--CoA ligase (octadecynoate) (EC 6.2.1.2, 6.2.1.3), encoded by CP092641_1_1436 or CP092641_1_1648 or CP092641_1_642.
- ATP + CoA + ocdca -> H+ + AMP + PPi + strcoa in the cytosol. acyl-coenzyme A ligase (EC 6.2.1.2, 6.2.1.3), encoded by CP092641_1_1436 or CP092641_1_1648 or CP092641_1_642.
- ATP + CoA + ddca -> H+ + AMP + PPi + Lauroyl-CoA in the cytosol. acyl-coenzyme A ligase (EC 6.2.1.2, 6.2.1.3), encoded by CP092641_1_1436 or CP092641_1_1648 or CP092641_1_642.
- ATP + CoA + Decanoate -> H+ + AMP + PPi + Decanoyl-CoA in the cytosol. fatty-acid--CoA ligase (decanoate), peroxisomal (EC 6.2.1.2, 6.2.1.3), encoded by CP092641_1_1436 or CP092641_1_1648 or CP092641_1_642.
- ATP + CoA + Fatty acid (Iso-C16:1) <-> H+ + AMP + PPi + Iso-C16:1 CoA in the cytosol. fatty-acid--CoA ligase (Iso-C16:1) (EC 6.2.1.2, 6.2.1.3), encoded by CP092641_1_1436 or CP092641_1_1648 or CP092641_1_642.
- ATP + CoA + Fatty acid (Anteiso-C17:1) <-> H+ + AMP + PPi + Anteiso-C17:1 CoA in the cytosol. fatty-acid--CoA ligase (anteiso-C17:1) (EC 6.2.1.2, 6.2.1.3), encoded by CP092641_1_1436 or CP092641_1_1648 or CP092641_1_642.
- ATP + CoA + Fatty acid (Iso-C17:1) <-> H+ + AMP + PPi + Iso-C17:1 CoA in the cytosol. fatty-acid--CoA ligase (Iso-C17:1) (EC 6.2.1.2, 6.2.1.3), encoded by CP092641_1_1436 or CP092641_1_1648 or CP092641_1_642.
- ATP + CoA + fa1 -> AMP + PPi + Iso-C14:0 CoA in the cytosol. fatty-acid--CoA ligase (Iso-C14:0) (EC 6.2.1.2, 6.2.1.3), encoded by CP092641_1_1436 or CP092641_1_1648 or CP092641_1_642.
- ATP + CoA + fa4 -> AMP + PPi + Anteiso-C15:0 CoA in the cytosol. fatty-acid--CoA ligase (anteiso-C15:0) (EC 6.2.1.2, 6.2.1.3), encoded by CP092641_1_1436 or CP092641_1_1648 or CP092641_1_642.
- ATP + CoA + fa3 -> AMP + PPi + Iso-C15:0 CoA in the cytosol. fatty-acid--CoA ligase (Iso-C15:0) (EC 6.2.1.2, 6.2.1.3), encoded by CP092641_1_1436 or CP092641_1_1648 or CP092641_1_642.
- ATP + CoA + fa6 -> AMP + PPi + Iso-C16:0 CoA in the cytosol. fatty-acid--CoA ligase (Iso-C16:0) (EC 6.2.1.2, 6.2.1.3), encoded by CP092641_1_1436 or CP092641_1_1648 or CP092641_1_642.
- ATP + CoA + fa11 -> AMP + PPi + Iso-C17:0 CoA in the cytosol. fatty-acid--CoA ligase (Iso-C17:0) (EC 6.2.1.2, 6.2.1.3), encoded by CP092641_1_1436 or CP092641_1_1648 or CP092641_1_642.
- ATP + CoA + Oleate -> H+ + AMP + PPi + cis-octadec-9-enoyl-coa in the cytosol. acyl coa transferase (c18:1(c9)) (EC 6.2.1.2, 6.2.1.3), encoded by CP092641_1_1436 or CP092641_1_1648 or CP092641_1_642.
- H+ + 4MOP -> CO2 + 3-Methylbutanal in the cytosol. 4-Methyl-2-oxopentanoate decarboxylase (EC 4.1.1.72), no gene assigned.

Genes: CP092641_1_4827, CP092641_1_1436, CP092641_1_1648, CP092641_1_642